Chlamydomonas_reinhardtii_SEED_model (dengxiao01/model_contorl): Pyrimidine metabolism
Organism: Chlamydomonas reinhardtii
59 reactions and 21 genes.
The model file names no subsystems; reactions are grouped by the subsystem or pathway that their identifiers have in BiGG, VMH, KEGG or MetaCyc, so a group may be only a fragment of its pathway.

1. UDP phosphohydrolase (rxn00116_c0), EC 3.6.1.5, 3.6.1.6
   H2O + UDP -> Phosphate + 2 H+ + UMP  (cytosol_0)
   Genes: Cre06.g273500.t1.2

2. ATP UMP phosphotransferase (rxn00119_c0), EC 2.7.4.14, 2.7.4.22, 2.7.4.4
   ATP + H+ + UMP <-> ADP + UDP  (cytosol_0)
   Genes: Cre10.g438650.t1.2

3. Uridine 5'-monophosphate phosphohydrolase (rxn00708_c0), EC 3.1.3.5
   H2O + UMP <-> Phosphate + Uridine  (cytosol_0)
   Genes: Cre10.g436500.t1.2

4. Uridine ribohydrolase (rxn15118_c0), EC 3.2.2.3
   H2O + Uridine <-> Uracil + beta-D-Ribofuranose  (cytosol_0)
   Genes: Cre06.g271050.t1.1

5. UDP phosphohydrolase g0 (rxn00116_g0), EC 3.6.1.5, 3.6.1.6
   H2O + UDP -> Phosphate + 2 H+ + UMP  (Golgi_0)
   Genes: Cre06.g273500.t1.2

6. ATP UDP phosphotransferase (rxn00117_c0), EC 2.7.4.6
   ATP + UDP <-> ADP + UTP  (cytosol_0)
   Genes: Cre07.g325734.t1.1 or Cre16.g650550.t2.1

7. UTP phosphohydrolase (rxn00120_c0), EC 3.6.1.15, 3.6.1.39, 3.6.1.5
   H2O + UTP -> Phosphate + UDP + H+  (cytosol_0)
   Genes: Cre06.g273500.t1.2

8. UTP L glutamine amido ligase ADP forming (rxn00412_c0), EC 6.3.4.2
   H2O + ATP + L-Glutamine + UTP -> ADP + Phosphate + L-Glutamate + CTP + 2 H+  (cytosol_0)
   Genes: Cre09.g406050.t1.2

9. CTP phosphohydrolase (rxn00408_c0), EC 3.6.1.15, 3.6.1.5
   H2O + CTP -> Phosphate + H+ + CDP  (cytosol_0)
   Genes: Cre06.g273500.t1.2

10. ATP:CMP phosphotransferase (rxn00364_c0), EC 2.7.4.14, 2.7.4.25
   ATP + CMP + H+ <-> ADP + CDP  (cytosol_0)
   Genes: Cre10.g438650.t1.2

11. CDP phosphohydrolase (rxn00366_c0), EC 3.6.1.5, 3.6.1.6
   H2O + CDP -> Phosphate + CMP + 2 H+  (cytosol_0)
   Genes: Cre06.g273500.t1.2

12. ATP CDP phosphotransferase (rxn00409_c0), EC 2.7.4.6
   ATP + CDP <-> ADP + CTP  (cytosol_0)
   Genes: Cre07.g325734.t1.1 or Cre16.g650550.t2.1

13. ATP UDP phosphotransferase d0 (rxn00117_d0), EC 2.7.4.6
   ATP + UDP <-> ADP + UTP  (stroma_0)
   Genes: Cre07.g325734.t1.1 or Cre16.g650550.t2.1

14. ATP UDP phosphotransferase m0 (rxn00117_m0), EC 2.7.4.6
   ATP + UDP <-> ADP + UTP  (mitochondria_0)
   Genes: Cre07.g325734.t1.1 or Cre16.g650550.t2.1

15. ATP UDP phosphotransferase n0 (rxn00117_n0), EC 2.7.4.6
   ATP + UDP <-> ADP + UTP  (nucleus_0)
   Genes: Cre07.g325734.t1.1 or Cre16.g650550.t2.1

16. ATP UDP phosphotransferase x0 (rxn00117_x0), EC 2.7.4.6
   ATP + UDP <-> ADP + UTP  (peroxisome_0)
   Genes: Cre07.g325734.t1.1 or Cre16.g650550.t2.1

17. UTP phosphohydrolase g0 (rxn00120_g0), EC 3.6.1.15, 3.6.1.39, 3.6.1.5
   H2O + UTP -> Phosphate + UDP + H+  (Golgi_0)
   Genes: Cre06.g273500.t1.2

18. Cytidine-5'-monophosphate phosphohydrolase (rxn00363_c0), EC 3.1.3.5, 3.1.3.91
   H2O + CMP <-> Phosphate + Cytidine  (cytosol_0)
   Genes: Cre10.g436500.t1.2

19. CTP phosphohydrolase g0 (rxn00408_g0), EC 3.6.1.15, 3.6.1.5
   H2O + CTP -> Phosphate + H+ + CDP  (Golgi_0)
   Genes: Cre06.g273500.t1.2

20. CDP phosphohydrolase g0 (rxn00366_g0), EC 3.6.1.5, 3.6.1.6
   H2O + CDP -> Phosphate + CMP + 2 H+  (Golgi_0)
   Genes: Cre06.g273500.t1.2

21. ATP CDP phosphotransferase d0 (rxn00409_d0), EC 2.7.4.6
   ATP + CDP <-> ADP + CTP  (stroma_0)
   Genes: Cre07.g325734.t1.1 or Cre16.g650550.t2.1

22. ATP CDP phosphotransferase m0 (rxn00409_m0), EC 2.7.4.6
   ATP + CDP <-> ADP + CTP  (mitochondria_0)
   Genes: Cre07.g325734.t1.1 or Cre16.g650550.t2.1

23. ATP CDP phosphotransferase n0 (rxn00409_n0), EC 2.7.4.6
   ATP + CDP <-> ADP + CTP  (nucleus_0)
   Genes: Cre07.g325734.t1.1 or Cre16.g650550.t2.1

24. ATP CDP phosphotransferase x0 (rxn00409_x0), EC 2.7.4.6
   ATP + CDP <-> ADP + CTP  (peroxisome_0)
   Genes: Cre07.g325734.t1.1 or Cre16.g650550.t2.1

25. hydrogen carbonate L glutamine amido ligase ADP forming carbamate phosphorylating d0 (rxn00414_d0), EC 6.3.5.5
   H2O + 2 ATP + L-Glutamine + H2CO3 -> 2 ADP + Phosphate + L-Glutamate + 2 H+ + Carbamoylphosphate  (stroma_0)
   Genes: Cre08.g358580.t1.1 or Cre06.g308500.t1.2

26. Carbamoyl-phosphate:L-aspartate carbamoyltransferase (rxn01018_d0), EC 2.1.3.2
   L-Aspartate + Carbamoylphosphate <-> Phosphate + H+ + N-Carbamoyl-L-aspartate  (stroma_0)
   Genes: Cre02.g079700.t1.2

27. (S)-Dihydroorotate amidohydrolase (rxn01465_d0), EC 3.5.2.3
   H2O + S-Dihydroorotate <-> H+ + N-Carbamoyl-L-aspartate  (stroma_0)
   Genes: Cre11.g467550.t1.2

28. 5,6-Dihydrouracil:NADP+ oxidoreductase (rxn00720_d0), EC 1.3.1.2
   NADP + Hydrouracil <-> NADPH + H+ + Uracil  (stroma_0)
   Genes: Cre13.g578750.t1.2

29. UMP diphosphate phospho alpha D ribosyltransferase d0 (rxn00711_d0), EC 2.4.2.9
   Uracil + PRPP -> PPi + H+ + UMP  (stroma_0)
   Genes: Cre11.g467778.t1.1

30. dCMP aminohydrolase (rxn01217_c0), EC 3.5.4.12
   H2O + H+ + dCMP -> NH3 + dUMP  (cytosol_0)
   Genes: Cre19.g750897.t1.1

31. 5,10-Methylenetetrahydrofolate:dUMP C-methyltransferase (rxn01520_c0), EC 2.1.1.45
   5-10-Methylenetetrahydrofolate + dUMP -> dTMP + Dihydrofolate  (cytosol_0)
   Genes: Cre17.g715900.t1.2

32. ATP:dTMP phosphotransferase (rxn01513_c0), EC 2.7.4.12, 2.7.4.13, 2.7.4.9
   ATP + H+ + dTMP <-> ADP + dTDP  (cytosol_0)
   Genes: Cre03.g190800.t1.1 or Cre03.g190750.t1.1

33. dTDP phosphohydrolase (rxn01511_c0), EC 3.6.1.5, 3.6.1.6
   H2O + dTDP -> Phosphate + 2 H+ + dTMP  (cytosol_0)
   Genes: Cre06.g273500.t1.2

34. ATP dTDP phosphotransferase (rxn01512_c0), EC 2.7.4.6
   ATP + dTDP <-> ADP + TTP  (cytosol_0)
   Genes: Cre07.g325734.t1.1 or Cre16.g650550.t2.1

35. dTTP nucleotidohydrolase (rxn01514_c0), EC 3.6.1.15, 3.6.1.39, 3.6.1.5
   H2O + TTP -> Phosphate + H+ + dTDP  (cytosol_0)
   Genes: Cre06.g273500.t1.2

36. Orotidine 5 phosphate diphosphate phospho alpha D ribosyl transferase (rxn01362_c0), EC 2.4.2.10
   PRPP + Orotate -> PPi + H+ + Orotidylic acid  (cytosol_0)
   Genes: Cre01.g048950.t1.2

37. orotidine 5 phosphate carboxy lyase UMP forming (rxn00710_c0), EC 4.1.1.23
   H+ + Orotidylic acid -> CO2 + UMP  (cytosol_0)
   Genes: Cre01.g048950.t1.2

38. (S)-Dihydroorotate amidohydrolase (rxn01465_c0), EC 3.5.2.3
   H2O + S-Dihydroorotate <-> H+ + N-Carbamoyl-L-aspartate  (cytosol_0)
   Genes: Cre11.g467550.t1.2

39. ATP dTDP phosphotransferase d0 (rxn01512_d0), EC 2.7.4.6
   ATP + dTDP <-> ADP + TTP  (stroma_0)
   Genes: Cre07.g325734.t1.1 or Cre16.g650550.t2.1

40. ATP dTDP phosphotransferase n0 (rxn01512_n0), EC 2.7.4.6
   ATP + dTDP <-> ADP + TTP  (nucleus_0)
   Genes: Cre07.g325734.t1.1 or Cre16.g650550.t2.1

41. ATP dTDP phosphotransferase x0 (rxn01512_x0), EC 2.7.4.6
   ATP + dTDP <-> ADP + TTP  (peroxisome_0)
   Genes: Cre07.g325734.t1.1 or Cre16.g650550.t2.1

42. ATP:dTMP phosphotransferase (rxn01513_m0), EC 2.7.4.12, 2.7.4.13, 2.7.4.9
   ATP + H+ + dTMP <-> ADP + dTDP  (mitochondria_0)
   Genes: Cre03.g190800.t1.1 or Cre03.g190750.t1.1

43. ATP dTDP phosphotransferase m0 (rxn01512_m0), EC 2.7.4.6
   ATP + dTDP <-> ADP + TTP  (mitochondria_0)
   Genes: Cre07.g325734.t1.1 or Cre16.g650550.t2.1

44. dTTP nucleotidohydrolase (rxn01514_g0), EC 3.6.1.15, 3.6.1.39, 3.6.1.5
   H2O + TTP -> Phosphate + H+ + dTDP  (Golgi_0)
   Genes: Cre06.g273500.t1.2

45. dTDP phosphohydrolase g0 (rxn01511_g0), EC 3.6.1.5, 3.6.1.6
   H2O + dTDP -> Phosphate + 2 H+ + dTMP  (Golgi_0)
   Genes: Cre06.g273500.t1.2

46. 5,6-Dihydrouracil amidohydrolase (rxn01626_c0), EC 3.5.2.2
   H2O + Hydrouracil -> H+ + 3-Ureidopropanoate  (cytosol_0)
   Genes: Cre02.g097000.t1.2

47. N-Carbamoyl-beta-alanine amidohydrolase (rxn00654_c0), EC 3.5.1.6
   H2O + 2 H+ + 3-Ureidopropanoate -> CO2 + NH3 + beta-Alanine  (cytosol_0)
   Genes: Cre01.g022650.t1.2

48. 5,6-Dihydrouracil amidohydrolase (rxn01626_r0), EC 3.5.2.2
   H2O + Hydrouracil -> H+ + 3-Ureidopropanoate  (endoplasmic_Reticulum_0)
   Genes: Cre02.g097000.t1.2

49. ATP dCDP phosphotransferase (rxn01673_c0), EC 2.7.4.6
   ATP + dCDP <-> ADP + dCTP  (cytosol_0)
   Genes: Cre07.g325734.t1.1 or Cre16.g650550.t2.1

50. ATP dCDP phosphotransferase d0 (rxn01673_d0), EC 2.7.4.6
   ATP + dCDP <-> ADP + dCTP  (stroma_0)
   Genes: Cre07.g325734.t1.1 or Cre16.g650550.t2.1

51. ATP dCDP phosphotransferase m0 (rxn01673_m0), EC 2.7.4.6
   ATP + dCDP <-> ADP + dCTP  (mitochondria_0)
   Genes: Cre07.g325734.t1.1 or Cre16.g650550.t2.1

52. ATP dCDP phosphotransferase n0 (rxn01673_n0), EC 2.7.4.6
   ATP + dCDP <-> ADP + dCTP  (nucleus_0)
   Genes: Cre07.g325734.t1.1 or Cre16.g650550.t2.1

53. ATP dCDP phosphotransferase x0 (rxn01673_x0), EC 2.7.4.6
   ATP + dCDP <-> ADP + dCTP  (peroxisome_0)
   Genes: Cre07.g325734.t1.1 or Cre16.g650550.t2.1

54. ATP dUDP phosphotransferase (rxn01678_c0), EC 2.7.4.6
   ATP + dUDP <-> ADP + dUTP  (cytosol_0)
   Genes: Cre07.g325734.t1.1 or Cre16.g650550.t2.1

55. dUTP nucleotidohydrolase (rxn01519_c0), EC 3.6.1.19, 3.6.1.23
   H2O + dUTP -> PPi + 2 H+ + dUMP  (cytosol_0)
   Genes: Cre16.g667850.t1.1

56. ATP dUDP phosphotransferase d0 (rxn01678_d0), EC 2.7.4.6
   ATP + dUDP <-> ADP + dUTP  (stroma_0)
   Genes: Cre07.g325734.t1.1 or Cre16.g650550.t2.1

57. ATP dUDP phosphotransferase m0 (rxn01678_m0), EC 2.7.4.6
   ATP + dUDP <-> ADP + dUTP  (mitochondria_0)
   Genes: Cre07.g325734.t1.1 or Cre16.g650550.t2.1

58. ATP dUDP phosphotransferase n0 (rxn01678_n0), EC 2.7.4.6
   ATP + dUDP <-> ADP + dUTP  (nucleus_0)
   Genes: Cre07.g325734.t1.1 or Cre16.g650550.t2.1

59. ATP dUDP phosphotransferase x0 (rxn01678_x0), EC 2.7.4.6
   ATP + dUDP <-> ADP + dUTP  (peroxisome_0)
   Genes: Cre07.g325734.t1.1 or Cre16.g650550.t2.1